Riboflavin metabolism - Clostridium acetobutylicum ATCC 824
KEGG pathway cac00740
Organism: Clostridium acetobutylicum ATCC 824 (Prokaryotes > Bacteria > Clostridia > Clostridium)
Derived from the reference map by orthology, which does not show that the pathway is active here.
Class: Metabolism > Metabolism of cofactors and vitamins

## Riboflavin biosynthesis, plants and bacteria, GTP => riboflavin/FMN/FAD (module M00125, partly present)
1. GTP => 2,5-Diamino-6-(5-phospho-D-ribosylamino)pyrimidin-4(3H)-one. GTP + 4 H2O <=> Formate + 2,5-Diamino-6-(5-phospho-D-ribosylamino)pyrimidin-4(3H)-one + 2 Orthophosphate (R00425, EC 3.5.4.25). Catalysed by 3,4-dihydroxy 2-butanone 4-phosphate synthase / GTP cyclohydrolase II: ribA (CA_C0592).
2. 2,5-Diamino-6-(5-phospho-D-ribosylamino)pyrimidin-4(3H)-one => 5-Amino-6-(5'-phosphoribosylamino)uracil. 2,5-Diamino-6-(5-phospho-D-ribosylamino)pyrimidin-4(3H)-one + H2O <=> 5-Amino-6-(5'-phosphoribosylamino)uracil + Ammonia (R03459, EC 3.5.4.26). Catalysed by diaminohydroxyphosphoribosylaminopyrimidine deaminase / 5-amino-6-(5-phosphoribosylamino)uracil reductase: ribD (CA_C0590).
3. 5-Amino-6-(5'-phosphoribosylamino)uracil => 5-Amino-6-(5'-phospho-D-ribitylamino)uracil. 5-Amino-6-(5'-phospho-D-ribitylamino)uracil + NADP+ <=> 5-Amino-6-(5'-phosphoribosylamino)uracil + NADPH + H+ (R03458, EC 1.1.1.193). Catalysed by diaminohydroxyphosphoribosylaminopyrimidine deaminase / 5-amino-6-(5-phosphoribosylamino)uracil reductase: ribD.
4. 5-Amino-6-(5'-phospho-D-ribitylamino)uracil => 5-Amino-6-(1-D-ribitylamino)uracil. Reaction R07280. No gene is listed for this step.
5. New starting compound: D-Ribulose 5-phosphate => L-3,4-Dihydroxybutan-2-one 4-phosphate. D-Ribulose 5-phosphate <=> L-3,4-Dihydroxybutan-2-one 4-phosphate + Formate (R07281, EC 4.1.99.12). Catalysed by 3,4-dihydroxy 2-butanone 4-phosphate synthase / GTP cyclohydrolase II: ribA.
6. 5-Amino-6-(1-D-ribitylamino)uracil + L-3,4-Dihydroxybutan-2-one 4-phosphate => 6,7-Dimethyl-8-(D-ribityl)lumazine. 5-Amino-6-(1-D-ribitylamino)uracil + L-3,4-Dihydroxybutan-2-one 4-phosphate <=> 6,7-Dimethyl-8-(D-ribityl)lumazine + 2 H2O + Orthophosphate (R04457, EC 2.5.1.78). Catalysed by 6,7-dimethyl-8-ribityllumazine synthase: ribH (CA_C0593).
7. 6,7-Dimethyl-8-(D-ribityl)lumazine => Riboflavin. 2 6,7-Dimethyl-8-(D-ribityl)lumazine <=> Riboflavin + 5-Amino-6-(1-D-ribitylamino)uracil (R00066, EC 2.5.1.9). Catalysed by riboflavin synthase: ribB (CA_C0591).
8. Riboflavin => FMN. ATP + Riboflavin <=> ADP + FMN (R00549, EC 2.7.1.26). Catalysed by riboflavin kinase / FMN adenylyltransferase: ribC (CA_C1806).
9. FMN => FAD. ATP + FMN <=> Diphosphate + FAD (R00161, EC 2.7.7.2). Catalysed by riboflavin kinase / FMN adenylyltransferase: ribC.

## Further reactions
  FMN => Reduced FMN. Reduced FMN + NAD+ <=> FMN + NADH + H+ (R05705, EC 1.5.1.39). Catalysed by FMN reductase [NAD(P)H]: CA_C0718.
  FMN => Reduced FMN. Reduced FMN + NADP+ <=> FMN + NADPH + H+ (R05706, EC 1.5.1.39). Catalysed by FMN reductase [NAD(P)H]: CA_C0718.
  Dimethylallyl diphosphate => Dimethylallyl phosphate. Dimethylallyl diphosphate + H2O <=> Dimethylallyl phosphate + Orthophosphate (R12896, EC 3.6.1.-). Catalysed by ADP-ribose diphosphatase: CA_C1854.
  Prenol => Dimethylallyl phosphate. Prenol + ATP <=> Dimethylallyl phosphate + ADP (R12897, EC 2.7.1.-). Catalysed by hydroxyethylthiazole kinase: thiK (CA_C3096).
